One subsystem of HOP62 (SysBioChalmers/EnzymeConstrained_humanModels), a genome-scale metabolic model of Homo sapiens: 29 reactions and 1 gene.

- [ACP] + propanoyl-CoA → CoA + propanoyl-[ACP] in the cytosol. HMR_2227 (EC 2.3.1.85), encoded by FASN.
- H+ + malonyl-[ACP] + propanoyl-[ACP] → [ACP] + 3-oxopentanoyl-[ACP] + CO2 in the cytosol. HMR_2228 (EC 2.3.1.85), encoded by FASN.
- 3-oxopentanoyl-[ACP] + H+ + NADPH → 3-hydroxypentanoyl-[ACP] + NADP+ in the cytosol. HMR_2229 (EC 2.3.1.85), encoded by FASN.
- 3-hydroxypentanoyl-[ACP] → (2E)-pentenoyl-[ACP] + H2O in the cytosol. HMR_2230 (EC 2.3.1.85), encoded by FASN.
- (2E)-pentenoyl-[ACP] + H+ + NADPH → NADP+ + pentanoyl-[ACP] in the cytosol. HMR_2231 (EC 2.3.1.85), encoded by FASN.
- H+ + malonyl-[ACP] + pentanoyl-[ACP] → [ACP] + 3-oxoheptanoyl-[ACP] + CO2 in the cytosol. HMR_2232 (EC 2.3.1.85), encoded by FASN.
- 3-oxoheptanoyl-[ACP] + H+ + NADPH → 3-hydroxyheptanoyl-[ACP] + NADP+ in the cytosol. HMR_2233 (EC 2.3.1.85), encoded by FASN.
- 3-hydroxyheptanoyl-[ACP] → (2E)-heptenoyl-[ACP] + H2O in the cytosol. HMR_2234 (EC 2.3.1.85), encoded by FASN.
- (2E)-heptenoyl-[ACP] + H+ + NADPH → heptanoyl-[ACP] + NADP+ in the cytosol. HMR_2235 (EC 2.3.1.85), encoded by FASN.
- H+ + heptanoyl-[ACP] + malonyl-[ACP] → [ACP] + 3-oxononanoyl-[ACP] + CO2 in the cytosol. HMR_2236 (EC 2.3.1.85), encoded by FASN.
- 3-oxononanoyl-[ACP] + H+ + NADPH → 3-hydroxynonanoyl-[ACP] + NADP+ in the cytosol. HMR_2237 (EC 2.3.1.85), encoded by FASN.
- 3-hydroxynonanoyl-[ACP] → (2E)-nonenoyl-[ACP] + H2O in the cytosol. HMR_2238 (EC 2.3.1.85), encoded by FASN.
- (2E)-nonenoyl-[ACP] + H+ + NADPH → NADP+ + nonanoyl-[ACP] in the cytosol. HMR_2239 (EC 2.3.1.85), encoded by FASN.
- H+ + malonyl-[ACP] + nonanoyl-[ACP] → [ACP] + 3-oxoundecanoyl-[ACP] + CO2 in the cytosol. HMR_2240 (EC 2.3.1.85), encoded by FASN.
- 3-oxoundecanoyl-[ACP] + H+ + NADPH → 3-hydroxyundecanoyl-[ACP] + NADP+ in the cytosol. HMR_2241 (EC 2.3.1.85), encoded by FASN.
- 3-hydroxyundecanoyl-[ACP] → (2E)-undecenoyl-[ACP] + H2O in the cytosol. HMR_2242 (EC 2.3.1.85), encoded by FASN.
- (2E)-undecenoyl-[ACP] + H+ + NADPH → NADP+ + undecanoyl-[ACP] in the cytosol. HMR_2243 (EC 2.3.1.85), encoded by FASN.
- H+ + malonyl-[ACP] + undecanoyl-[ACP] → [ACP] + 3-oxotridecanoyl-[ACP] + CO2 in the cytosol. HMR_2244 (EC 2.3.1.85), encoded by FASN.
- 3-oxotridecanoyl-[ACP] + H+ + NADPH → 3-hydroxytridecanoyl-[ACP] + NADP+ in the cytosol. HMR_2245 (EC 2.3.1.85), encoded by FASN.
- 3-hydroxytridecanoyl-[ACP] → (2E)-tridecenoyl-[ACP] + H2O in the cytosol. HMR_2246 (EC 2.3.1.85), encoded by FASN.
- (2E)-tridecenoyl-[ACP] + H+ + NADPH → NADP+ + tridecanoyl-[ACP] in the cytosol. HMR_2247 (EC 2.3.1.85), encoded by FASN.
- H+ + malonyl-[ACP] + tridecanoyl-[ACP] → [ACP] + 3-oxopentadecanoyl-[ACP] + CO2 in the cytosol. HMR_2249 (EC 2.3.1.85), encoded by FASN.
- 3-oxopentadecanoyl-[ACP] + H+ + NADPH → 3-hydroxypentadecanoyl-[ACP] + NADP+ in the cytosol. HMR_2250 (EC 2.3.1.85), encoded by FASN.
- 3-hydroxypentadecanoyl-[ACP] → (2E)-pentadecenoyl-[ACP] + H2O in the cytosol. HMR_2251 (EC 2.3.1.85), encoded by FASN.
- (2E)-pentadecenoyl-[ACP] + H+ + NADPH → NADP+ + pentadecanoyl-[ACP] in the cytosol. HMR_2252 (EC 2.3.1.85), encoded by FASN.
- H+ + malonyl-[ACP] + pentadecanoyl-[ACP] → [ACP] + 3-oxoheptadecanoyl-[ACP] + CO2 in the cytosol. HMR_2254 (EC 2.3.1.85), encoded by FASN.
- 3-oxoheptadecanoyl-[ACP] + H+ + NADPH → 3-hydroxyheptadecanoyl-[ACP] + NADP+ in the cytosol. HMR_2255 (EC 2.3.1.85), encoded by FASN.
- 3-hydroxyheptadecanoyl-[ACP] → (2E)-heptadecenoyl-[ACP] + H2O in the cytosol. HMR_2256 (EC 2.3.1.85), encoded by FASN.
- (2E)-heptadecenoyl-[ACP] + H+ + NADPH → heptadecanoyl-[ACP] + NADP+ in the cytosol. HMR_2257 (EC 2.3.1.85), encoded by FASN.

Subsystem: Fatty acid biosynthesis (odd-chain)